One subsystem of Model Exported from COBRA Toolbox (jensenlab/BacterAI), a genome-scale metabolic model of an organism or community that the file does not name: 11 reactions and 12 genes.
The model file names no subsystems; reactions are grouped by the subsystem or pathway that their identifiers have in BiGG, VMH, KEGG or MetaCyc, so a group may be only a fragment of its pathway.

1. Acetyl-CoA:formate C-acetyltransferase, EC 2.3.1.54
   CoA + Pyruvate <=> Acetyl-CoA + Formate  (cytosol)
   Genes: SSA_0285 or SSA_0342

2. Acetyl phosphate phosphohydrolase, EC 3.6.1.7
   H2O + Acetylphosphate => Phosphate + Acetate + H+  (cytosol)
   Genes: SSA_1791

3. Orthophosphate:oxaloacetate carboxyl-lyase (phosphorylating), EC 4.1.1.31
   H2O + CO2 + Phosphoenolpyruvate => Phosphate + Oxaloacetate + H+  (cytosol)
   Genes: SSA_1521

4. NTP:pyruvate O2-phosphotransferase, EC 2.7.1.40
   Phosphoenolpyruvate + H+ + dUDP => Pyruvate + dUTP  (cytosol)
   Genes: SSA_0848

5. Pyruvate:oxygen 2-oxidoreductase (phosphorylating), EC 1.2.3.3
   Oxygen + Phosphate + Pyruvate + H+ => CO2 + Hydrogen peroxide + Acetylphosphate  (cytosol)
   Genes: SSA_0391

6. ATP:pyruvate,water phosphotransferase, EC 2.7.9.2
   H2O + ATP + Pyruvate => Phosphate + AMP + Phosphoenolpyruvate + 3 H+  (cytosol)
   Genes: SSA_1012 or SSA_1016

7. NTP:pyruvate O2-phosphotransferase, EC 2.7.1.40
   Phosphoenolpyruvate + H+ + dCDP => Pyruvate + dCTP  (cytosol)
   Genes: SSA_0848

8. ATP:pyruvate,orthophosphate phosphotransferase, EC 2.7.9.1
   ATP + Phosphate + Pyruvate => PPi + AMP + Phosphoenolpyruvate + 2 H+  (cytosol)
   Genes: SSA_1053

9. NTP:pyruvate O2-phosphotransferase, EC 2.7.1.40
   Phosphoenolpyruvate + H+ + dTDP => Pyruvate + TTP  (cytosol)
   Genes: SSA_0848

10. (R)-S-Lactoylglutathione methylglyoxal-lyase (isomerizing), EC 4.4.1.5
   Reduced glutathione + Methylglyoxal <=> (R)-S-Lactoylglutathione  (cytosol)
   Genes: SSA_0962 or SSA_1624

11. S-(2-Hydroxyacyl)glutathione hydrolase, EC 3.1.2.6
   H2O + (R)-S-Lactoylglutathione => Reduced glutathione + H+ + D-lactate  (cytosol)
   Genes: SSA_0872

Subsystem: Pyruvate metabolism